modelSCE_PH20 (edkerk/pcSecYeastSpecies): Transport (part 2 of 40)
Organism: Saccharomyces cerevisiae S288C
9745 reactions and 290 genes.
The model file names no subsystems; reactions are grouped by the subsystem or pathway that their identifiers have in BiGG, VMH, KEGG or MetaCyc, so a group may be only a fragment of its pathway.

254. L-glutamate transport
   H+ [extracellular] + L-glutamate [extracellular] => H+ [cytoplasm] + L-glutamate [cytoplasm]
   Genes: DIP5

255. L-glutamate transport
   L-glutamate [cytoplasm] <=> L-glutamate [nucleus]

256. L-cystine transport
   H+ [vacuole] + L-cystine [vacuole] => H+ [cytoplasm] + L-cystine [cytoplasm]
   Genes: ERS1

257. L-glutamate transport
   H+ [vacuole] + L-glutamate [vacuole] => H+ [cytoplasm] + L-glutamate [cytoplasm]
   Genes: AVT6

258. L-lactate transport
   H+ [extracellular] + (S)-lactate [extracellular] => H+ [cytoplasm] + (S)-lactate [cytoplasm]
   Genes: JEN1

259. (S)-lactate:ferricytochrome-c 2-oxidoreductase
   2 ferricytochrome c [mitochondrion] + (S)-lactate [cytoplasm] => 2 ferrocytochrome c [mitochondrion] + pyruvate [cytoplasm]
   Genes: CYC7 and CYB2

260. ferrocytochrome-c:oxygen oxidoreductase
   ferrocytochrome c [mitochondrion] + 1.266 H+ [mitochondrion] + 0.25 oxygen [mitochondrion] => ferricytochrome c [mitochondrion] + 0.633 H+ [cytoplasm] + 0.5 H2O [mitochondrion]
   Genes: COX1 and COX2 and COX3 and COX9 and CYC7 and COX4 and COX13 and COX6 and COX5B and COX12 and COX8 and COX7

261. (R)-lactate:ferricytochrome-c 2-oxidoreductase
   (R)-lactate [cytoplasm] + 2 ferricytochrome c [mitochondrion] => 2 ferrocytochrome c [mitochondrion] + pyruvate [cytoplasm]
   Genes: DLD1 and CYC7

262. ferrocytochrome-c:oxygen oxidoreductase
   ferrocytochrome c [mitochondrion] + 1.266 H+ [mitochondrion] + 0.25 oxygen [mitochondrion] => ferricytochrome c [mitochondrion] + 0.633 H+ [cytoplasm] + 0.5 H2O [mitochondrion]
   Genes: COX1 and COX2 and COX3 and COX9 and CYC7 and COX4 and COX13 and COX6 and COX12 and COX8 and COX7 and COX5A

263. (R)-lactate:ferricytochrome-c 2-oxidoreductase
   (R)-lactate [cytoplasm] + 2 ferricytochrome c [mitochondrion] => 2 ferrocytochrome c [mitochondrion] + pyruvate [cytoplasm]
   Genes: DLD1 and CYC1

264. ferrocytochrome-c:oxygen oxidoreductase
   ferrocytochrome c [mitochondrion] + 1.266 H+ [mitochondrion] + 0.25 oxygen [mitochondrion] => ferricytochrome c [mitochondrion] + 0.633 H+ [cytoplasm] + 0.5 H2O [mitochondrion]
   Genes: COX1 and COX2 and COX3 and COX9 and COX4 and COX13 and COX6 and COX5B and CYC1 and COX12 and COX8 and COX7

265. (R)-lactate:ferricytochrome-c 2-oxidoreductase
   (R)-lactate [cytoplasm] + 2 ferricytochrome c [mitochondrion] => 2 ferrocytochrome c [mitochondrion] + pyruvate [cytoplasm]
   Genes: CYC7 and DLD3

266. ferrocytochrome-c:oxygen oxidoreductase
   ferrocytochrome c [mitochondrion] + 1.266 H+ [mitochondrion] + 0.25 oxygen [mitochondrion] => ferricytochrome c [mitochondrion] + 0.633 H+ [cytoplasm] + 0.5 H2O [mitochondrion]
   Genes: COX1 and COX2 and COX3 and COX9 and COX4 and COX13 and COX6 and CYC1 and COX12 and COX8 and COX7 and COX5A

267. (R)-lactate:ferricytochrome-c 2-oxidoreductase
   (R)-lactate [cytoplasm] + 2 ferricytochrome c [mitochondrion] => 2 ferrocytochrome c [mitochondrion] + pyruvate [cytoplasm]
   Genes: DLD3 and CYC1

268. ferrocytochrome-c:oxygen oxidoreductase
   ferrocytochrome c [mitochondrion] + 1.266 H+ [mitochondrion] + 0.25 oxygen [mitochondrion] => ferricytochrome c [mitochondrion] + 0.633 H+ [cytoplasm] + 0.5 H2O [mitochondrion]
   Genes: COX1 and COX2 and COX3 and COX9 and COX23 and COX20 and COX18 and COX16 and COX11 and COX19 Closed in the default model.

269. (S)-lactate:ferricytochrome-c 2-oxidoreductase
   2 ferricytochrome c [mitochondrion] + (S)-lactate [cytoplasm] => 2 ferrocytochrome c [mitochondrion] + pyruvate [cytoplasm]
   Genes: CYC1 and CYB2

270. thiosulfate:ferricytochrome-c oxidoreductase
   2 ferricytochrome c [mitochondrion] + tetrathionate [cytoplasm] <=> 2 ferrocytochrome c [mitochondrion] + 2 thiosulfate [cytoplasm]

271. thiosulfate transport
   thiosulfate [extracellular] <=> thiosulfate [cytoplasm]

272. thiosulfate transport
   thiosulfate [cytoplasm] <=> thiosulfate [mitochondrion]

273. pyruvate transport
   pyruvate [cytoplasm] + H+ [cytoplasm] => H+ [extracellular] + pyruvate [extracellular]
   Genes: JEN1

274. pyruvate transport
   H+ [extracellular] + pyruvate [extracellular] => pyruvate [cytoplasm] + H+ [cytoplasm]
   Genes: JEN1

275. pyruvate transport
   pyruvate [cytoplasm] + H+ [cytoplasm] => pyruvate [mitochondrion] + H+ [mitochondrion]
   Genes: MPC1 and MPC3

276. D-lactate/pyruvate antiport
   (R)-lactate [cytoplasm] + pyruvate [mitochondrion] => pyruvate [cytoplasm] + (R)-lactate [mitochondrion] Closed in the default model.

277. pyruvate transport
   pyruvate [cytoplasm] + H+ [cytoplasm] => pyruvate [mitochondrion] + H+ [mitochondrion]
   Genes: MPC1 and MPC2

278. ubiquinol:ferricytochrome c reductase
   2 ferricytochrome c [mitochondrion] + 1.266 H+ [mitochondrion] + ubiquinol-6 [mitochondrion] => 2 ferrocytochrome c [mitochondrion] + 2.532 H+ [cytoplasm] + ubiquinone-6 [mitochondrion]
   Genes: COB and COR1 and QCR7 and RIP1 and CYC7 and QCR6 and QCR9 and QCR10 and QCR8 and CYT1 and QCR2

279. ubiquinol:ferricytochrome c reductase
   2 ferricytochrome c [mitochondrion] + 1.266 H+ [mitochondrion] + ubiquinol-6 [mitochondrion] => 2 ferrocytochrome c [mitochondrion] + 2.532 H+ [cytoplasm] + ubiquinone-6 [mitochondrion]
   Genes: COB and COR1 and QCR7 and RIP1 and QCR6 and QCR9 and QCR10 and QCR8 and CYC1 and CYT1 and QCR2

280. L-lactate transport
   (S)-lactate [cytoplasm] => (S)-lactate [mitochondrion]
   Genes: JEN1

281. L-lactate transport
   (S)-lactate [mitochondrion] => (S)-lactate [cytoplasm]
   Genes: JEN1

282. maltose transport
   H+ [extracellular] + maltose [extracellular] => H+ [cytoplasm] + maltose [cytoplasm]
   Genes: MAL31

283. maltose transport
   H+ [extracellular] + maltose [extracellular] => H+ [cytoplasm] + maltose [cytoplasm]
   Genes: MPH2

284. maltose transport
   H+ [extracellular] + maltose [extracellular] => H+ [cytoplasm] + maltose [cytoplasm]
   Genes: MAL11

285. maltose transport
   H+ [extracellular] + maltose [extracellular] => H+ [cytoplasm] + maltose [cytoplasm]
   Genes: MPH3

286. N,N'-diformyldityrosine transport
   N,N'-diformyldityrosine [cytoplasm] => N,N'-diformyldityrosine [extracellular]
   Genes: DTR1

287. NAD transport
   NAD [cytoplasm] => NAD [mitochondrion]
   Genes: YEA6

288. NAD transport
   NAD [cytoplasm] => NAD [mitochondrion]
   Genes: YIA6

289. NAD transport
   NAD [cytoplasm] + dAMP [mitochondrion] => NAD [mitochondrion] + dAMP [cytoplasm]
   Genes: YIA6

290. NAD transport
   NAD [cytoplasm] + AMP [mitochondrion] => NAD [mitochondrion] + AMP [cytoplasm]
   Genes: YIA6

291. NAD transport
   NAD [cytoplasm] + dGMP [mitochondrion] => NAD [mitochondrion] + dGMP [cytoplasm]
   Genes: YIA6

292. ornithine transport
   H+ [cytoplasm] + ornithine [mitochondrion] => H+ [mitochondrion] + ornithine [cytoplasm]
   Genes: ORT1

293. orntithine transport
   H+ [cytoplasm] + ornithine [cytoplasm] => H+ [extracellular] + ornithine [extracellular]
   Genes: CAN1

294. orntithine transport
   H+ [extracellular] + ornithine [extracellular] => H+ [cytoplasm] + ornithine [cytoplasm]
   Genes: CAN1

295. orntithine transport
   H+ [cytoplasm] + ornithine [cytoplasm] => H+ [extracellular] + ornithine [extracellular]
   Genes: GAP1

296. orntithine transport
   H+ [extracellular] + ornithine [extracellular] => H+ [cytoplasm] + ornithine [cytoplasm]
   Genes: GAP1

297. oxaloacetate transport
   H+ [cytoplasm] + oxaloacetate [cytoplasm] => H+ [mitochondrion] + oxaloacetate [mitochondrion]
   Genes: OAC1

298. pentaprenyl diphosphate transport
   pentaprenyl diphosphate [cytoplasm] <=> pentaprenyl diphosphate [mitochondrion]

299. phenethyl acetate transport
   phenethyl acetate [cytoplasm] => phenethyl acetate [extracellular]

300. phosphate transport
   phosphate [extracellular] + H+ [extracellular] => H+ [cytoplasm] + phosphate [cytoplasm]
   Genes: PHO89

301. phosphate transport
   H+ [cytoplasm] + phosphate [cytoplasm] => phosphate [extracellular] + H+ [extracellular]
   Genes: PHO89

302. phosphate transport
   phosphate [extracellular] + H+ [extracellular] => H+ [cytoplasm] + phosphate [cytoplasm]
   Genes: PHO87

303. phosphate transport
   H+ [cytoplasm] + phosphate [cytoplasm] => phosphate [extracellular] + H+ [extracellular]
   Genes: PHO87

304. phosphate transport
   phosphate [extracellular] + H+ [extracellular] => H+ [cytoplasm] + phosphate [cytoplasm]
   Genes: PHO90

305. phosphate transport
   H+ [cytoplasm] + phosphate [cytoplasm] => phosphate [extracellular] + H+ [extracellular]
   Genes: PHO90

306. phosphate transport
   phosphate [extracellular] + H+ [extracellular] => H+ [cytoplasm] + phosphate [cytoplasm]
   Genes: PHO84

307. phosphate transport
   H+ [cytoplasm] + phosphate [cytoplasm] => phosphate [extracellular] + H+ [extracellular]
   Genes: PHO84

308. phosphate transport
   phosphate [extracellular] + H+ [extracellular] => H+ [cytoplasm] + phosphate [cytoplasm]
   Genes: PHO91

309. phosphate transport
   H+ [cytoplasm] + phosphate [cytoplasm] => phosphate [extracellular] + H+ [extracellular]
   Genes: PHO91

310. phosphate transport
   H+ [cytoplasm] + phosphate [cytoplasm] => H+ [mitochondrion] + phosphate [mitochondrion]
   Genes: PIC2

311. phosphate transport
   H+ [cytoplasm] + phosphate [cytoplasm] => H+ [mitochondrion] + phosphate [mitochondrion]
   Genes: MIR1

312. S-adenosyl-L-methionine transport
   H+ [extracellular] + S-adenosyl-L-methionine [extracellular] => H+ [cytoplasm] + S-adenosyl-L-methionine [cytoplasm]
   Genes: SAM3

313. S-adenosyl-L-methionine transport
   S-adenosyl-L-methionine [cytoplasm] => S-adenosyl-L-methionine [mitochondrion]
   Genes: PET8

314. S-adenosyl-L-methionine transport
   S-adenosyl-L-methionine [mitochondrion] => S-adenosyl-L-methionine [cytoplasm]
   Genes: PET8

315. S-adenosyl-L-methionine transport, cytoplasm-ER membrane
   S-adenosyl-L-methionine [cytoplasm] <=> S-adenosyl-L-methionine [endoplasmic reticulum membrane]

316. S-adenosyl-L-methionine transport
   S-adenosyl-L-methionine [cytoplasm] <=> S-adenosyl-L-methionine [nucleus]

317. SAM transporting from nucleus
   S-adenosyl-L-methionine [nucleus] => S-adenosyl-L-methionine [cytoplasm]

318. S-methylmethionine permease
   H+ [extracellular] + S-methyl-L-methionine [extracellular] => H+ [cytoplasm] + S-methyl-L-methionine [cytoplasm]
   Genes: MMP1

319. sodium proton antiporter
   H+ [extracellular] + sodium [cytoplasm] => H+ [cytoplasm] + sodium [extracellular]
   Genes: NHX1

320. sodium proton antiporter
   H+ [cytoplasm] + sodium [extracellular] => H+ [extracellular] + sodium [cytoplasm]
   Genes: NHX1

321. sodium proton antiporter
   H+ [extracellular] + sodium [cytoplasm] => H+ [cytoplasm] + sodium [extracellular]
   Genes: NHA1

322. sodium proton antiporter
   H+ [cytoplasm] + sodium [extracellular] => H+ [extracellular] + sodium [cytoplasm]
   Genes: NHA1

323. sulfate uniport
   sulphate [extracellular] => sulphate [cytoplasm]
   Genes: SUL1

324. Putative sulfate transporter YPR003C
   sulphate [cytoplasm] => sulphate [endoplasmic reticulum]
   Genes: YPR003C

325. Putative sulfate transporter YPR003C
   sulphate [endoplasmic reticulum] => sulphate [cytoplasm]
   Genes: YPR003C

326. sulfate uniport
   sulphate [extracellular] => sulphate [cytoplasm]
   Genes: SUL2

327. sulfite transport
   sulphite [cytoplasm] => sulphite [extracellular]
   Genes: SSU1

328. taurine transport
   taurine [cytoplasm] <=> taurine [extracellular]

329. thiamine diphosphate transport
   TDP [cytoplasm] => TDP [mitochondrion]
   Genes: TPC1

330. thiamine transport
   H+ [extracellular] + thiamine [extracellular] => H+ [cytoplasm] + thiamine [cytoplasm]
   Genes: THI7

331. thiamine transport
   H+ [extracellular] + thiamine [extracellular] => H+ [cytoplasm] + thiamine [cytoplasm]
   Genes: NRT1

332. thiamine transport
   H+ [extracellular] + thiamine [extracellular] => H+ [cytoplasm] + thiamine [cytoplasm]
   Genes: THI72

333. UDPgalactose transport
   UDP-D-galactose [cytoplasm] => UDP-D-galactose [Golgi]
   Genes: HUT1

334. uracil transport
   H+ [extracellular] + uracil [extracellular] => H+ [cytoplasm] + uracil [cytoplasm]
   Genes: FUR4

335. uridine transport
   H+ [extracellular] + uridine [extracellular] => H+ [cytoplasm] + uridine [cytoplasm]
   Genes: FUI1

336. water diffusion
   H2O [extracellular] => H2O [cytoplasm]
   Genes: AQY2

337. water diffusion
   H2O [cytoplasm] => H2O [extracellular]
   Genes: AQY2

338. water diffusion
   H2O [extracellular] => H2O [cytoplasm]
   Genes: AQY1

339. water diffusion
   H2O [cytoplasm] => H2O [extracellular]
   Genes: AQY1

340. mannosylinositol phosphorylceramide B' (C24) [Golgi] SLIME rxn
   mannosylinositol phosphorylceramide B' (C24) [Golgi] => 0.284483 C18:0 chain [cytoplasm] + 0.368644 C24:0 chain [cytoplasm] + 1.07241 mannosylinositol phosphorylceramide backbone [Golgi]

341. mannosylinositol phosphorylceramide transport
   mannosylinositol phosphorylceramide backbone [Golgi] => mannosylinositol phosphorylceramide backbone [cytoplasm]

342. mannosylinositol phosphorylceramide B' (C26) [Golgi] SLIME rxn
   mannosylinositol phosphorylceramide B' (C26) [Golgi] => 0.284483 C18:0 chain [cytoplasm] + 0.396698 C26:0 chain [cytoplasm] + 1.10046 mannosylinositol phosphorylceramide backbone [Golgi]

343. mannosylinositol phosphorylceramide C (C24) [Golgi] SLIME rxn
   mannosylinositol phosphorylceramide C (C24) [Golgi] => 0.284483 C18:0 chain [cytoplasm] + 0.368644 C24:0 chain [cytoplasm] + 1.08841 mannosylinositol phosphorylceramide backbone [Golgi]

344. mannosylinositol phosphorylceramide C (C26) [Golgi] SLIME rxn
   mannosylinositol phosphorylceramide C (C26) [Golgi] => 0.284483 C18:0 chain [cytoplasm] + 0.396698 C26:0 chain [cytoplasm] + 1.11646 mannosylinositol phosphorylceramide backbone [Golgi]

345. mannosylinositol phosphorylceramide A (C24) [Golgi] SLIME rxn
   mannosylinositol phosphorylceramide A (C24) [Golgi] => 0.284483 C18:0 chain [cytoplasm] + 0.368644 C24:0 chain [cytoplasm] + 1.05641 mannosylinositol phosphorylceramide backbone [Golgi]

346. mannosylinositol phosphorylceramide A (C26) [Golgi] SLIME rxn
   mannosylinositol phosphorylceramide A (C26) [Golgi] => 0.284483 C18:0 chain [cytoplasm] + 0.396698 C26:0 chain [cytoplasm] + 1.08446 mannosylinositol phosphorylceramide backbone [Golgi]

347. mannosylinositol phosphorylceramide B (C24) [Golgi] SLIME rxn
   mannosylinositol phosphorylceramide B (C24) [Golgi] => 0.284483 C18:0 chain [cytoplasm] + 0.368644 C24:0 chain [cytoplasm] + 1.07241 mannosylinositol phosphorylceramide backbone [Golgi]

348. mannosylinositol phosphorylceramide B (C26) [Golgi] SLIME rxn
   mannosylinositol phosphorylceramide B (C26) [Golgi] => 0.284483 C18:0 chain [cytoplasm] + 0.396698 C26:0 chain [cytoplasm] + 1.10046 mannosylinositol phosphorylceramide backbone [Golgi]

349. mannosylinositol phosphorylceramide D (C24) [Golgi] SLIME rxn
   mannosylinositol phosphorylceramide D (C24) [Golgi] => 0.284483 C18:0 chain [cytoplasm] + 0.368644 C24:0 chain [cytoplasm] + 1.1044 mannosylinositol phosphorylceramide backbone [Golgi]

350. mannosylinositol phosphorylceramide D (C26) [Golgi] SLIME rxn
   mannosylinositol phosphorylceramide D (C26) [Golgi] => 0.284483 C18:0 chain [cytoplasm] + 0.396698 C26:0 chain [cytoplasm] + 1.13246 mannosylinositol phosphorylceramide backbone [Golgi]

351. 1D-myo-inositol 1,3,4,5,6-pentakisphosphate diffusion
   myo-inositol 1,3,4,5,6-pentakisphosphate [cytoplasm] <=> myo-inositol 1,3,4,5,6-pentakisphosphate [nucleus]

352. 1D-myo-inositol 1-phosphate transport
   1D-myo-inositol 1-phosphate [endoplasmic reticulum] <=> 1D-myo-inositol 1-phosphate [cytoplasm]

353. 2-dehydro-3-deoxy-D-arabino-heptonate7-phohsphate transport
   7-phospho-2-dehydro-3-deoxy-D-arabino-heptonic acid [cytoplasm] <=> 7-phospho-2-dehydro-3-deoxy-D-arabino-heptonic acid [mitochondrion]

354. 2-dehydropantoate transport
   2-dehydropantoate [cytoplasm] <=> 2-dehydropantoate [mitochondrion]

355. 2-methyl-1-butanol transport
   2-methylbutanol [cytoplasm] <=> 2-methylbutanol [extracellular]

356. 2-methyl-1-butanol transport
   2-methylbutanol [cytoplasm] <=> 2-methylbutanol [mitochondrion]

357. 2-methylbutanal transport
   2-methylbutanal [cytoplasm] <=> 2-methylbutanal [extracellular]

358. 2-methylbutanal transport
   2-methylbutanal [cytoplasm] <=> 2-methylbutanal [mitochondrion]

359. 2-methylpropanal transport
   isobutyraldehyde [cytoplasm] <=> isobutyraldehyde [extracellular]

360. 2-methylpropanal transport
   isobutyraldehyde [cytoplasm] <=> isobutyraldehyde [mitochondrion]

361. 2-oxobutanoate transporter
   2-oxobutanoate [cytoplasm] <=> 2-oxobutanoate [mitochondrion]

362. 2-phenylethanol transport
   2-phenylethanol [extracellular] <=> 2-phenylethanol [cytoplasm]

363. 2-phenylethanol transport
   2-phenylethanol [mitochondrion] <=> 2-phenylethanol [cytoplasm]

364. 3-carboxy-4-methyl-2-oxopentanoate transport
   (2S)-2-isopropyl-3-oxosuccinate [cytoplasm] <=> (2S)-2-isopropyl-3-oxosuccinate [mitochondrion]

365. 3-methyl-oxopentanoate trasport
   (S)-3-methyl-2-oxopentanoate [extracellular] <=> (S)-3-methyl-2-oxopentanoate [cytoplasm]

366. 3-methyl-2-oxopentanoate transport
   (S)-3-methyl-2-oxopentanoate [cytoplasm] <=> (S)-3-methyl-2-oxopentanoate [mitochondrion]

367. 3-methylbutanal transport
   3-methylbutanal [cytoplasm] <=> 3-methylbutanal [extracellular]

368. 3-methylbutanal transport
   3-methylbutanal [cytoplasm] <=> 3-methylbutanal [mitochondrion]

369. 3-octaprenyl-4-hydroxybenzoate transport
   3-hexaprenyl-4-hydroxybenzoic acid [cytoplasm] <=> 3-hexaprenyl-4-hydroxybenzoic acid [mitochondrion]

370. 4-aminobenzoate transport
   4-aminobenzoate [cytoplasm] <=> 4-aminobenzoate [extracellular]

371. 4-aminobenzoate transport
   4-aminobenzoate [cytoplasm] <=> 4-aminobenzoate [mitochondrion]

372. 4-hydroxy-2-oxoglutarate transport
   4-hydroxy-2-oxoglutarate [cytoplasm] <=> 4-hydroxy-2-oxoglutarate [mitochondrion]

373. 4-hydroxy-2-oxoglutarate transport
   4-hydroxy-2-oxoglutarate [cytoplasm] <=> 4-hydroxy-2-oxoglutarate [peroxisome]

374. 4-hydroxybenzoate transport
   4-hydroxybenzoate [cytoplasm] <=> 4-hydroxybenzoate [mitochondrion]

375. 7,8-diaminononanoate transport
   7,8-diaminononanoate [extracellular] <=> 7,8-diaminononanoate [cytoplasm]

376. acetaldehyde transport
   acetaldehyde [mitochondrion] <=> acetaldehyde [cytoplasm]

377. acetaldehyde transport
   acetaldehyde [extracellular] <=> acetaldehyde [cytoplasm]

378. acetyl-CoA transport
   acetyl-CoA [cytoplasm] <=> acetyl-CoA [nucleus]

379. acetylcarnitine transport
   O-acetylcarnitine [peroxisome] => O-acetylcarnitine [cytoplasm]

380. carnithine-acetylcarnithine carrier
   O-acetylcarnitine [cytoplasm] + (R)-carnitine [mitochondrion] => (R)-carnitine [cytoplasm] + O-acetylcarnitine [mitochondrion]
   Genes: CRC1

381. L-carnitine transport
   (R)-carnitine [cytoplasm] => (R)-carnitine [extracellular]
   Genes: AGP2

382. L-carnitine transport
   (R)-carnitine [extracellular] => (R)-carnitine [cytoplasm]
   Genes: AGP2

383. carnitine transport
   (R)-carnitine [cytoplasm] => (R)-carnitine [peroxisome]

384. carnitine-acetylcarnitine carrier
   (R)-carnitine [cytoplasm] + O-acetylcarnitine [peroxisome] => O-acetylcarnitine [cytoplasm] + (R)-carnitine [peroxisome]

385. O-acetylcarnintine transport into mitochondria
   O-acetylcarnitine [cytoplasm] => O-acetylcarnitine [mitochondrion]
   Genes: CRC1

386. ADP transport
   ADP [cytoplasm] <=> ADP [nucleus]

387. ADP transport
   ADP [cytoplasm] <=> ADP [endoplasmic reticulum]

388. AMP transport
   AMP [nucleus] <=> AMP [cytoplasm]

389. ATP diffusion
   ATP [cytoplasm] <=> ATP [nucleus]

390. ATP transport
   ATP [cytoplasm] <=> ATP [endoplasmic reticulum]

391. bicarbonate transport
   bicarbonate [cytoplasm] <=> bicarbonate [nucleus]

392. CDP transport
   CDP [cytoplasm] <=> CDP [nucleus]

393. ceramide transport
   ceramide-1 (C24) [Golgi] <=> ceramide-1 (C24) [endoplasmic reticulum]

394. ceramide transport
   ceramide-2 (C24) [Golgi] <=> ceramide-2 (C24) [endoplasmic reticulum]

395. ceramide transport
   ceramide-4 (C24) [Golgi] <=> ceramide-4 (C24) [endoplasmic reticulum]

396. ceramide transport
   ceramide-1 (C26) [Golgi] <=> ceramide-1 (C26) [endoplasmic reticulum]

397. ceramide transport
   ceramide-2 (C26) [Golgi] <=> ceramide-2 (C26) [endoplasmic reticulum]

398. ceramide transport
   ceramide-4 (C26) [Golgi] <=> ceramide-4 (C26) [endoplasmic reticulum]

399. citrate transport
   citrate [extracellular] <=> citrate [cytoplasm]

400. AKG transporter, mitochonrial
   2-oxoglutarate [mitochondrion] + citrate [cytoplasm] => 2-oxoglutarate [cytoplasm] + citrate [mitochondrion]
   Genes: YHM2

401. 2-oxoadipate and 2-oxoglutarate transport
   2-oxoglutarate [cytoplasm] + 2-oxoadipic acid [mitochondrion] => 2-oxoadipic acid [cytoplasm] + 2-oxoglutarate [mitochondrion]
   Genes: ODC2

402. 2-oxoadipate and 2-oxoglutarate transport
   2-oxoadipic acid [cytoplasm] + 2-oxoglutarate [mitochondrion] => 2-oxoglutarate [cytoplasm] + 2-oxoadipic acid [mitochondrion]
   Genes: ODC2

403. 2-oxoadipate and 2-oxoglutarate transport
   2-oxoglutarate [cytoplasm] + 2-oxoadipic acid [mitochondrion] => 2-oxoadipic acid [cytoplasm] + 2-oxoglutarate [mitochondrion]
   Genes: ODC1

404. 2-oxoadipate and 2-oxoglutarate transport
   2-oxoadipic acid [cytoplasm] + 2-oxoglutarate [mitochondrion] => 2-oxoglutarate [cytoplasm] + 2-oxoadipic acid [mitochondrion]
   Genes: ODC1

405. AKG transporter, mitochonrial
   2-oxoglutarate [cytoplasm] + citrate [mitochondrion] => 2-oxoglutarate [mitochondrion] + citrate [cytoplasm]
   Genes: YHM2

406. oxoglutarate/malate exchange
   2-oxoglutarate [mitochondrion] + (S)-malate [cytoplasm] => 2-oxoglutarate [cytoplasm] + (S)-malate [mitochondrion]
   Genes: ODC2

407. citrate transport
   citrate [cytoplasm] + (S)-malate [mitochondrion] => citrate [mitochondrion] + (S)-malate [cytoplasm]
   Genes: CTP1

408. citrate transport
   citrate [mitochondrion] + (S)-malate [cytoplasm] => citrate [cytoplasm] + (S)-malate [mitochondrion]
   Genes: CTP1

409. citrate transport
   phosphoenolpyruvate [mitochondrion] + citrate [cytoplasm] => phosphoenolpyruvate [cytoplasm] + citrate [mitochondrion]
   Genes: CTP1

410. citrate transport
   phosphoenolpyruvate [cytoplasm] + citrate [mitochondrion] => phosphoenolpyruvate [mitochondrion] + citrate [cytoplasm]
   Genes: CTP1

411. citrate transport
   isocitrate [mitochondrion] + citrate [cytoplasm] => citrate [mitochondrion] + isocitrate [cytoplasm]
   Genes: CTP1

412. citrate transport
   citrate [mitochondrion] + isocitrate [cytoplasm] => isocitrate [mitochondrion] + citrate [cytoplasm]
   Genes: CTP1

413. citrate/isocitrate antiport
   citrate [cytoplasm] + isocitrate [peroxisome] <=> citrate [peroxisome] + isocitrate [cytoplasm]

414. citrate/malate antiport
   citrate [peroxisome] + (S)-malate [cytoplasm] <=> citrate [cytoplasm] + (S)-malate [peroxisome]

415. malate/oxaloacetate shuttle
   oxaloacetate [cytoplasm] + (S)-malate [peroxisome] <=> oxaloacetate [peroxisome] + (S)-malate [cytoplasm]

416. malate transport
   phosphate [mitochondrion] + (S)-malate [cytoplasm] => phosphate [cytoplasm] + (S)-malate [mitochondrion]
   Genes: DIC1

417. alpha-ketoglutarate/malate transporter
   2-oxoglutarate [cytoplasm] + (S)-malate [extracellular] <=> (S)-malate [cytoplasm] + 2-oxoglutarate [extracellular]

418. L-malate transport
   (S)-malate [extracellular] <=> (S)-malate [cytoplasm]

419. oxoglutarate/malate exchange
   2-oxoglutarate [mitochondrion] + (S)-malate [cytoplasm] => 2-oxoglutarate [cytoplasm] + (S)-malate [mitochondrion]
   Genes: ODC1

420. 2-oxoglutarate transport
   2-oxoglutarate [cytoplasm] <=> 2-oxoglutarate [nucleus]

421. 2-oxoglutarate transport
   2-oxoglutarate [extracellular] <=> 2-oxoglutarate [cytoplasm]

422. AKG transporter, peroxisome
   2-oxoglutarate [cytoplasm] <=> 2-oxoglutarate [peroxisome]

423. Phosphoenolpyruvate transport in via proton symport
   H+ [extracellular] + phosphoenolpyruvate [extracellular] <=> H+ [cytoplasm] + phosphoenolpyruvate [cytoplasm]

424. CO2 transport
   CO2 [cytoplasm] <=> CO2 [endoplasmic reticulum]

425. CO2 transport
   CO2 [nucleus] <=> CO2 [cytoplasm]

426. CO2 transport
   CO2 [cytoplasm] <=> CO2 [peroxisome]

427. CO2 transport
   CO2 [cytoplasm] <=> CO2 [mitochondrion]

428. CO2 transport
   CO2 [cytoplasm] <=> CO2 [extracellular]

429. coenzyme A transport
   CoA [cytoplasm] <=> CoA [endoplasmic reticulum]

430. coenzyme A transport
   CoA [cytoplasm] <=> CoA [nucleus]

431. coenzyme A transport
   CoA [peroxisome] <=> CoA [cytoplasm]

432. D-erythrose 4-phosphate transport
   D-erythrose 4-phosphate [cytoplasm] <=> D-erythrose 4-phosphate [mitochondrion]

433. D-glucosamine 6-phosphate uniport
   alpha-D-glucosamine 6-phosphate [extracellular] <=> alpha-D-glucosamine 6-phosphate [cytoplasm]

434. dADP transport
   dADP [cytoplasm] <=> dADP [nucleus]

435. dCDP transport
   dCDP [cytoplasm] <=> dCDP [nucleus]

436. deamino-NAD+ diffusion
   deamido-NAD(+) [cytoplasm] <=> deamido-NAD(+) [nucleus]

437. deoxyadenosine transport
   2'-deoxyadenosine [extracellular] => 2'-deoxyadenosine [cytoplasm]

438. deoxycytidine transport
   deoxycytidine [extracellular] => deoxycytidine [cytoplasm]

439. deoxyguanosine transport
   2'-deoxyguanosine [extracellular] => 2'-deoxyguanosine [cytoplasm]

440. deoxyinosine transport
   2'-deoxyinosine [extracellular] => 2'-deoxyinosine [cytoplasm]

441. deoxyuridine transport
   2'-deoxyuridine [extracellular] => 2'-deoxyuridine [cytoplasm]
   Genes: FUI1

442. dGDP transport
   dGDP [cytoplasm] <=> dGDP [nucleus]

443. dhnpt transport
   7,8-dihydroneopterin [cytoplasm] <=> 7,8-dihydroneopterin [mitochondrion]

444. dihydrofolate transport
   dihydrofolic acid [cytoplasm] <=> dihydrofolic acid [mitochondrion]

445. dihydropteroate transport
   7,8-dihydropteroate [cytoplasm] <=> 7,8-dihydropteroate [mitochondrion]

446. dihydroxyacetone phosphate transport
   dihydroxyacetone phosphate [mitochondrion] <=> dihydroxyacetone phosphate [cytoplasm]

447. dihydroxyacetone phosphate transport, cytoplasm-ER membrane
   dihydroxyacetone phosphate [cytoplasm] <=> dihydroxyacetone phosphate [endoplasmic reticulum membrane]

448. dihydroxyacetone phosphate transport, cytoplasm-lipid particle
   dihydroxyacetone phosphate [cytoplasm] <=> dihydroxyacetone phosphate [lipid particle]

449. diphosphate transport
   diphosphate [cytoplasm] <=> diphosphate [peroxisome]

450. dolichol phosphate transport
   dolichyl phosphate [cytoplasm] <=> dolichyl phosphate [endoplasmic reticulum]

451. dTTP uniport
   dTTP [extracellular] <=> dTTP [cytoplasm]

452. dUDP diffusion
   dUDP [cytoplasm] <=> dUDP [nucleus]

453. dUMP transport
   dUMP [cytoplasm] <=> dUMP [nucleus]

454. ergosterol transport
   ergosterol [endoplasmic reticulum] <=> ergosterol [cytoplasm]

455. ergosterol transport
   ergosterol [cytoplasm] => ergosterol [extracellular]
   Genes: PDR11

456. ergosterol transport
   ergosterol [extracellular] => ergosterol [cytoplasm]
   Genes: PDR11

457. ergosterol transport
   ergosterol [cytoplasm] => ergosterol [extracellular]
   Genes: AUS1

458. ergosterol transport
   ergosterol [extracellular] => ergosterol [cytoplasm]
   Genes: AUS1

459. ergosterol transport
   ergosterol [cytoplasm] => ergosterol [cell envelope]
   Genes: PDR11

460. ergosterol transport
   ergosterol [cell envelope] => ergosterol [cytoplasm]
   Genes: PDR11

461. ergosterol transport
   ergosterol [cytoplasm] => ergosterol [cell envelope]
   Genes: AUS1

462. ergosterol transport
   ergosterol [cell envelope] => ergosterol [cytoplasm]
   Genes: AUS1

463. ergosterol transport
   ergosterol [cytoplasm] <=> ergosterol [lipid particle]

464. ergosterol transport
   ergosterol [cytoplasm] => ergosterol [cell envelope]
   Genes: PDR11

465. ergosterol transport
   ergosterol [cell envelope] => ergosterol [cytoplasm]
   Genes: PDR11

466. ergosterol transport
   ergosterol [cytoplasm] => ergosterol [cell envelope]
   Genes: AUS1

467. ergosterol transport
   ergosterol [cell envelope] => ergosterol [cytoplasm]
   Genes: AUS1

468. ergosterol transport, cytoplasm-ER membrane
   ergosterol [cytoplasm] <=> ergosterol [endoplasmic reticulum membrane]

469. ergosterol transport, ER-ER membrane
   ergosterol [endoplasmic reticulum] <=> ergosterol [endoplasmic reticulum membrane]

470. ethanol transport
   ethanol [cytoplasm] <=> ethanol [extracellular]

471. ethanol transport, mitochondrial
   ethanol [cytoplasm] <=> ethanol [mitochondrion]

472. farnesyl diphosphate transport
   farnesyl diphosphate [cytoplasm] <=> farnesyl diphosphate [mitochondrion]

473. myristate (n-C14:0) transport
   myristate [extracellular] <=> myristate [cytoplasm]

474. fatty acid transport
   myristate [cytoplasm] => myristate [peroxisome]
   Genes: PXA2 and PXA1

475. fatty acid transport
   myristate [peroxisome] => myristate [cytoplasm]
   Genes: PXA2 and PXA1

476. myristate transport, cytoplasm-ER membrane
   myristate [cytoplasm] <=> myristate [endoplasmic reticulum membrane]

477. myristate transport, ER membrane-lipid particle
   myristate [endoplasmic reticulum membrane] <=> myristate [lipid particle]

478. formate transport
   formate [mitochondrion] => formate [cytoplasm]

479. formate transport
   formate [cytoplasm] => formate [extracellular]
   Genes: AQR1

480. formate transport
   formate [extracellular] => formate [cytoplasm]
   Genes: AQR1

481. formate transport
   fumarate [extracellular] <=> fumarate [cytoplasm]

482. GDP transport
   GDP [Golgi] <=> GDP [cytoplasm]

483. GDP transport
   GDP [cytoplasm] <=> GDP [nucleus]

484. glycerol-3-phosphate shuttle
   glycerol 3-phosphate [cytoplasm] <=> glycerol 3-phosphate [mitochondrion]

485. glycerol 3-phosphate transport, mitochondrion-mitochondrial membrane
   glycerol 3-phosphate [mitochondrion] <=> glycerol 3-phosphate [mitochondrial membrane]

486. glycoaldehyde transport
   glycolaldehyde [extracellular] <=> glycolaldehyde [cytoplasm]

487. glycoaldehyde transport
   glycolaldehyde [cytoplasm] <=> glycolaldehyde [mitochondrion]

488. guanosine transport
   guanosine [extracellular] => guanosine [cytoplasm]

489. guanosine transport
   guanosine [cytoplasm] => guanosine [mitochondrion]

490. H+ diffusion
   H+ [extracellular] => H+ [cytoplasm]

491. H+ diffusion
   H+ [cytoplasm] <=> H+ [endoplasmic reticulum]

492. H+ diffusion
   H+ [cytoplasm] <=> H+ [Golgi]

493. H+ diffusion
   H+ [cytoplasm] <=> H+ [lipid particle]

494. H+ diffusion
   H+ [cytoplasm] <=> H+ [nucleus]

495. H+ diffusion
   H+ [cytoplasm] <=> H+ [peroxisome]

496. H+ diffusion
   H+ [cytoplasm] <=> H+ [vacuole]

497. hexadecanoate (n-C16:0) transport
   palmitate [extracellular] <=> palmitate [cytoplasm]

498. fatty acid transport
   palmitate [cytoplasm] => palmitate [peroxisome]
   Genes: PXA2 and PXA1

499. fatty acid transport
   palmitate [peroxisome] => palmitate [cytoplasm]
   Genes: PXA2 and PXA1

500. palmitate transport, cytoplasm-ER membrane
   palmitate [cytoplasm] <=> palmitate [endoplasmic reticulum membrane]

501. hexadecanoate (n-C16:0) transport, cytoplasm-lipid particle
   palmitate [cytoplasm] <=> palmitate [lipid particle]

502. palmitate transport, cell envelope-cytoplasm
   palmitate [cell envelope] <=> palmitate [cytoplasm]

503. palmitate transport, mitochondrial membrane-cytoplasm
   palmitate [mitochondrial membrane] <=> palmitate [cytoplasm]

504. hexadecenoate (n-C16:1) transport
   palmitoleate [extracellular] <=> palmitoleate [cytoplasm]

505. fatty acid transport
   palmitoleate [cytoplasm] <=> palmitoleate [peroxisome]

506. palmitoleate transport, cytoplasm-ER membrane
   palmitoleate [cytoplasm] <=> palmitoleate [endoplasmic reticulum membrane]

507. hexadecenoate (n-C16:1) transport, cytoplasm-lipid particle
   palmitoleate [cytoplasm] <=> palmitoleate [lipid particle]

508. palmitoleate transport, cell envelope-cytoplasm
   palmitoleate [cell envelope] <=> palmitoleate [cytoplasm]

509. hydrogen peroxide transport
   hydrogen peroxide [cytoplasm] <=> hydrogen peroxide [nucleus]

510. hydroxymethylglutaryl-CoA transport
   3-hydroxy-3-methylglutaryl-CoA [cytoplasm] <=> 3-hydroxy-3-methylglutaryl-CoA [mitochondrion]

511. hypoxanthine transport
   hypoxanthine [extracellular] <=> hypoxanthine [cytoplasm]

512. indole-3-acetaldehyde transport
   indol-3-ylacetaldehyde [cytoplasm] <=> indol-3-ylacetaldehyde [mitochondrion]

513. indole-3-acetaldehyde transport
   indol-3-ylacetaldehyde [cytoplasm] <=> indol-3-ylacetaldehyde [extracellular]

514. indole-3-acetate transport
   indole-3-acetate [cytoplasm] <=> indole-3-acetate [mitochondrion]

515. inosine transport
   inosine [extracellular] => inosine [cytoplasm]

516. isoamyl alcohol transport
   isoamylol [cytoplasm] <=> isoamylol [extracellular]

517. isoamyl alcohol transport
   isoamylol [cytoplasm] <=> isoamylol [mitochondrion]

518. isobutyl alcohol transport
   isobutanol [cytoplasm] <=> isobutanol [extracellular]

519. isobutyl alcohol transport
   isobutanol [cytoplasm] <=> isobutanol [mitochondrion]

520. L-alanine transport
   L-alanine [mitochondrion] => L-alanine [cytoplasm]

521. L-alanine transport
   H+ [cytoplasm] + L-alanine [cytoplasm] => H+ [extracellular] + L-alanine [extracellular]
   Genes: BAP2

522. L-alanine transport
   H+ [extracellular] + L-alanine [extracellular] => H+ [cytoplasm] + L-alanine [cytoplasm]
   Genes: BAP2

523. L-alanine transport
   H+ [cytoplasm] + L-alanine [cytoplasm] => H+ [extracellular] + L-alanine [extracellular]
   Genes: AGP1

524. L-alanine transport
   H+ [extracellular] + L-alanine [extracellular] => H+ [cytoplasm] + L-alanine [cytoplasm]
   Genes: AGP1

525. L-alanine transport
   H+ [cytoplasm] + L-alanine [cytoplasm] => H+ [extracellular] + L-alanine [extracellular]
   Genes: BAP3

526. L-alanine transport
   H+ [extracellular] + L-alanine [extracellular] => H+ [cytoplasm] + L-alanine [cytoplasm]
   Genes: BAP3

527. L-alanine transport
   H+ [cytoplasm] + L-alanine [cytoplasm] => H+ [extracellular] + L-alanine [extracellular]
   Genes: GAP1

528. L-alanine transport
   H+ [extracellular] + L-alanine [extracellular] => H+ [cytoplasm] + L-alanine [cytoplasm]
   Genes: GAP1

529. L-alanine transport
   H+ [cytoplasm] + L-alanine [cytoplasm] => H+ [extracellular] + L-alanine [extracellular]
   Genes: TAT2

530. L-alanine transport
   H+ [extracellular] + L-alanine [extracellular] => H+ [cytoplasm] + L-alanine [cytoplasm]
   Genes: TAT2

531. L-alanine transport
   H+ [cytoplasm] + L-alanine [cytoplasm] => H+ [extracellular] + L-alanine [extracellular]
   Genes: PUT4

532. L-alanine transport
   H+ [extracellular] + L-alanine [extracellular] => H+ [cytoplasm] + L-alanine [cytoplasm]
   Genes: PUT4

533. L-alanine transport
   H+ [cytoplasm] + L-alanine [cytoplasm] => H+ [extracellular] + L-alanine [extracellular]
   Genes: DIP5

534. L-alanine transport
   H+ [extracellular] + L-alanine [extracellular] => H+ [cytoplasm] + L-alanine [cytoplasm]
   Genes: DIP5

535. L-alanine transport in via proton symport
   H+ [cytoplasm] + L-alanine [cytoplasm] <=> H+ [vacuole] + L-alanine [vacuole]

536. L-arabinitol transport
   L-arabinitol [extracellular] <=> L-arabinitol [cytoplasm]

537. L-carnitine transport
   (R)-carnitine [mitochondrion] => (R)-carnitine [cytoplasm]
   Genes: CRC1

538. L-erythro-4-hydroxyglutamate transport
   erythro-4-hydroxy-L-glutamic acid [cytoplasm] <=> erythro-4-hydroxy-L-glutamic acid [mitochondrion]

539. L-erythro-4-hydroxyglutamate transport
   erythro-4-hydroxy-L-glutamic acid [cytoplasm] <=> erythro-4-hydroxy-L-glutamic acid [peroxisome]

540. L-homoserine transport
   L-homoserine [extracellular] <=> L-homoserine [cytoplasm]

541. L-isoleucine transport
   L-isoleucine [mitochondrion] => L-isoleucine [cytoplasm]

542. L-isoleucine transport
   L-isoleucine [cytoplasm] => L-isoleucine [vacuole]
   Genes: ATG22

543. L-isoleucine transport
   L-isoleucine [vacuole] => L-isoleucine [cytoplasm]
   Genes: ATG22

544. L-isoleucine transport
   L-isoleucine [cytoplasm] + H+ [vacuole] => H+ [cytoplasm] + L-isoleucine [vacuole]
   Genes: AVT1

545. L-isoleucine transport
   H+ [vacuole] + L-isoleucine [vacuole] => H+ [cytoplasm] + L-isoleucine [cytoplasm]
   Genes: AVT3

546. L-isoleucine transport
   H+ [cytoplasm] + L-isoleucine [cytoplasm] => H+ [extracellular] + L-isoleucine [extracellular]
   Genes: BAP2

547. L-isoleucine transport
   H+ [extracellular] + L-isoleucine [extracellular] => H+ [cytoplasm] + L-isoleucine [cytoplasm]
   Genes: BAP2

548. L-isoleucine transport
   H+ [cytoplasm] + L-isoleucine [cytoplasm] => H+ [extracellular] + L-isoleucine [extracellular]
   Genes: TAT1

549. L-isoleucine transport
   H+ [extracellular] + L-isoleucine [extracellular] => H+ [cytoplasm] + L-isoleucine [cytoplasm]
   Genes: TAT1

550. L-isoleucine transport
   H+ [cytoplasm] + L-isoleucine [cytoplasm] => H+ [extracellular] + L-isoleucine [extracellular]
   Genes: AGP1

551. L-isoleucine transport
   H+ [extracellular] + L-isoleucine [extracellular] => H+ [cytoplasm] + L-isoleucine [cytoplasm]
   Genes: AGP1

552. L-isoleucine transport
   H+ [cytoplasm] + L-isoleucine [cytoplasm] => H+ [extracellular] + L-isoleucine [extracellular]
   Genes: BAP3

553. L-isoleucine transport
   H+ [extracellular] + L-isoleucine [extracellular] => H+ [cytoplasm] + L-isoleucine [cytoplasm]
   Genes: BAP3

554. L-isoleucine transport
   H+ [cytoplasm] + L-isoleucine [cytoplasm] => H+ [extracellular] + L-isoleucine [extracellular]
   Genes: GAP1

555. L-isoleucine transport
   H+ [extracellular] + L-isoleucine [extracellular] => H+ [cytoplasm] + L-isoleucine [cytoplasm]
   Genes: GAP1